KBase model GCF_000761155.1: Terpenoid backbone biosynthesis
Organism: Pseudomonas rhizosphaerae
14 reactions and 9 genes.
The model file names no subsystems; reactions are grouped by the subsystem or pathway that their identifiers have in BiGG, VMH, KEGG or MetaCyc, so a group may be only a fragment of its pathway.

1. dimethyallyl diphosphate:NADP+ oxidoreductase (rxn04996_c0), EC 1.17.1.2
   NADPH + H+ + 1-Hydroxy-2-methyl-2-butenyl 4-diphosphate => H2O + NADP + DMAPP  (cytosol)
   Genes: LT40_RS19465
   KEGG R07219

2. Isopentenyl-diphosphate delta3-delta2-isomerase (rxn00830_c0), EC 5.3.3.2
   Isopentenyldiphosphate <=> DMAPP  (cytosol)
   Genes: LT40_RS12395
   KEGG R01123

3. Dimethylallyl-diphosphate:isopentenyl-diphosphate (rxn01213_c0), EC 2.5.1.1
   Isopentenyldiphosphate + DMAPP => PPi + H+ + Geranyldiphosphate  (cytosol)
   Genes: LT40_RS12390 and LT40_RS18620
   KEGG R01658

4. Geranyl-diphosphate:isopentenyl-diphosphate geranyltrans-transferase (rxn01466_c0), EC 2.5.1.10
   Isopentenyldiphosphate + Geranyldiphosphate => PPi + H+ + Farnesyldiphosphate  (cytosol)
   Genes: LT40_RS12390 and LT40_RS18620
   KEGG R02003

5. trans,trans-Farnesyl-diphosphate:isopentenyl-diphosphate farnesyltranstransferase (rxn01486_c0), EC 2.5.1.29
   Isopentenyldiphosphate + Farnesyldiphosphate => PPi + H+ + Geranylgeranyl diphosphate  (cytosol)
   Genes: LT40_RS12390
   KEGG R02061

6. Undecaprenyl diphosphate synthase (rxn09345_c0), EC 2.5.1.31
   8 Isopentenyldiphosphate + Farnesyldiphosphate <=> 8 PPi + 8 H+ + Bactoprenyl diphosphate  (cytosol)
   Genes: LT40_RS00430

7. (2E,6E)-farnesyl-diphosphate:isopentenyl-diphosphate farnesyltranstransferase (adding 3 isopentenyl units) (rxn13477_c0), EC 2.5.1.83
   3 Isopentenyldiphosphate + Farnesyldiphosphate => 3 PPi + 3 H+ + all-trans-Hexaprenyl diphosphate  (cytosol)
   KEGG R09245

8. 1-Deoxy-D-xylulose-5-phosphate isomeroreductase (rxn03958_c0), EC 1.1.1.267
   NADP + 2-C-methyl-D-erythritol4-phosphate <=> NADPH + H+ + 1-deoxy-D-xylulose5-phosphate  (cytosol)
   Genes: LT40_RS00440
   KEGG R05688

9. 1-hydroxy-2-methyl-2-(E)-butenyl 4-diphosphate reductase (dmpp) (rxn08352_c0), EC 1.17.1.2
   NADH + H+ + 1-Hydroxy-2-methyl-2-butenyl 4-diphosphate => H2O + NAD + DMAPP  (cytosol)
   Genes: LT40_RS19465
   KEGG R08210

10. isopentenyl-diphosphate:NAD+ oxidoreductase (rxn08756_c0), EC 1.17.1.2
   NADH + H+ + 1-Hydroxy-2-methyl-2-butenyl 4-diphosphate => H2O + NAD + Isopentenyldiphosphate  (cytosol)
   Genes: LT40_RS19465
   KEGG R08209

11. CTP: 2-C-Methyl-D-erythritol 4-phosphate cytidylyltransferase (rxn03907_c0), EC 2.7.7.60
   CTP + 2-C-methyl-D-erythritol4-phosphate <=> PPi + 4--cytidine5-diphospho-2-C-methyl-D-erythritol  (cytosol)
   Genes: LT40_RS00520
   KEGG R05633

12. ATP:4-(Cytidine 5'-diphospho)-2-C-methyl-D-erythritol 2-phosphotransferase (rxn03908_c0), EC 2.7.1.148
   ATP + 4--cytidine5-diphospho-2-C-methyl-D-erythritol <=> ADP + H+ + 2-phospho-4--cytidine5-diphospho-2-C-methyl-D-erythritol  (cytosol)
   Genes: LT40_RS19815
   KEGG R05634

13. 2-Phospho-4-(cytidine 5'-diphospho)-2-C-methyl-D-erythritol CMP-lyase (cyclizing) (rxn03910_c0), EC 4.6.1.12
   2-phospho-4--cytidine5-diphospho-2-C-methyl-D-erythritol <=> CMP + 2-C-methyl-D-erythritol2-4-cyclodiphosphate  (cytosol)
   Genes: LT40_RS00540
   KEGG R05637

14. isopentenyl-diphosphate:NAD(P)+ oxidoreductase (rxn04113_c0), EC 1.17.1.2
   NADPH + H+ + 1-Hydroxy-2-methyl-2-butenyl 4-diphosphate => H2O + NADP + Isopentenyldiphosphate  (cytosol)
   Genes: LT40_RS19465
   KEGG R05884

Genes: LT40_RS19465, LT40_RS12390, LT40_RS00440, LT40_RS12395, LT40_RS00540, LT40_RS19815, LT40_RS00520, LT40_RS18620, LT40_RS00430